One subsystem of 515619.6 (emmamglass/PATHGENN), a genome-scale metabolic model of Agathobacter rectalis ATCC 33656: 4 reactions and 4 genes.
The model file names no subsystems; reactions are grouped by the subsystem or pathway that their identifiers have in BiGG, VMH, KEGG or MetaCyc, so a group may be only a fragment of its pathway.
The model names genes by KEGG entries, such as hht:F506_08165. These are probably homologs, not this organism's own genes.

1. D-Glutamine amidohydrolase, EC 3.5.1.2, 3.5.1.35, 3.5.1.38
   D-Glutamine + H2O -> NH3 + D-Glutamate  (cytosol)
   Genes: hht:F506_08165

2. UDP-N-acetylmuramoyl-L-alanine:D-glutamate ligase(ADP-forming), EC 6.3.2.9
   UDP-N-acetylmuramoyl-L-alanine + ATP + D-Glutamate -> UDP-N-acetylmuramoyl-L-alanyl-D-glutamate + ADP + Phosphate + H+  (cytosol)
   Genes: ere:EUBREC_2250

3. Glutamate Racemase, EC 5.1.1.3
   L-Glutamate <-> D-Glutamate  (cytosol)
   Genes: ere:EUBREC_0684

4. UDP-N-acetylmuramate:L-alanine ligase (ADP-forming), EC 6.3.2.8
   UDP-MurNAc + ATP + L-Alanine -> ADP + Phosphate + H+ + UDP-N-acetylmuramoyl-L-alanine  (cytosol)
   Genes: ere:EUBREC_0450

Genes: ere:EUBREC_2250, hht:F506_08165, ere:EUBREC_0450, ere:EUBREC_0684

Subsystem: D-Glutamine and D-glutamate metabolism